Reactions with no subsystem in Saccharomyces cerevisiae S288C (part 106 of 128)
Subsystem of modelSCE_Humantransferin (edkerk/pcSecYeastSpecies), a genome-scale metabolic model of Saccharomyces cerevisiae S288C. It holds 21260 reactions and 874 genes.

- 3154 H2O + 1577 ATP + 1577 GTP + 32 Ala-tRNA(Ala) + 23 Arg-tRNA(Arg) + 40 Asn-tRNA(Asn) + 48 Asp-tRNA(Asp) + 16 Cys-tRNA(Cys) + 36 Gln-tRNA(Gln) + 49 Glu-tRNA(Glu) + 53 Gly-tRNA(Gly) + 17 His-tRNA(His) + 54 Ile-tRNA(Ile) + 76 Leu-tRNA(Leu) + 56 Lys-tRNA(Lys) + 20 Met-tRNA(Met) + 34 Phe-tRNA(Phe) + 37 Pro-tRNA(Pro) + 60 Ser-tRNA(Ser) + 46 Thr-tRNA(Thr) + 11 Trp-tRNA(Trp) + 28 Tyr-tRNA(Tyr) + 52 Val-tRNA(Val) -> 3154 H+ + 3154 phosphate + 1577 ADP + 1577 GDP + 32 tRNA(Ala) + 23 tRNA(Arg) + 40 tRNA(Asn) + 48 tRNA(Asp) + 16 tRNA(Cys) + 36 tRNA(Gln) + 49 tRNA(Glu) + 53 tRNA(Gly) + 17 tRNA(His) + 54 tRNA(Ile) + 76 tRNA(Leu) + 56 tRNA(Lys) + 20 tRNA(Met) + 34 tRNA(Phe) + 37 tRNA(Pro) + 60 tRNA(Ser) + 46 tRNA(Thr) + 11 tRNA(Trp) + 28 tRNA(Tyr) + 52 tRNA(Val) + YNR033W_peptide in the cytoplasm. r_YNR033W_peptide_translation, no gene assigned.
- 1494 H2O + 747 ATP + 747 GTP + 33 Ala-tRNA(Ala) + 21 Arg-tRNA(Arg) + 8 Asn-tRNA(Asn) + 10 Asp-tRNA(Asp) + 6 Cys-tRNA(Cys) + 8 Gln-tRNA(Gln) + 7 Glu-tRNA(Glu) + 35 Gly-tRNA(Gly) + His-tRNA(His) + 22 Ile-tRNA(Ile) + 48 Leu-tRNA(Leu) + 20 Lys-tRNA(Lys) + 16 Met-tRNA(Met) + 19 Phe-tRNA(Phe) + 19 Pro-tRNA(Pro) + 36 Ser-tRNA(Ser) + 17 Thr-tRNA(Thr) + 12 Trp-tRNA(Trp) + 15 Tyr-tRNA(Tyr) + 20 Val-tRNA(Val) -> 1494 H+ + 1494 phosphate + 747 ADP + 747 GDP + 33 tRNA(Ala) + 21 tRNA(Arg) + 8 tRNA(Asn) + 10 tRNA(Asp) + 6 tRNA(Cys) + 8 tRNA(Gln) + 7 tRNA(Glu) + 35 tRNA(Gly) + tRNA(His) + 22 tRNA(Ile) + 48 tRNA(Leu) + 20 tRNA(Lys) + 16 tRNA(Met) + 19 tRNA(Phe) + 19 tRNA(Pro) + 36 tRNA(Ser) + 17 tRNA(Thr) + 12 tRNA(Trp) + 15 tRNA(Tyr) + 20 tRNA(Val) + YNR041C_peptide in the cytoplasm. r_YNR041C_peptide_translation, no gene assigned.
- 1590 H2O + 795 ATP + 795 GTP + 37 Ala-tRNA(Ala) + 16 Arg-tRNA(Arg) + 16 Asn-tRNA(Asn) + 22 Asp-tRNA(Asp) + 5 Cys-tRNA(Cys) + 16 Gln-tRNA(Gln) + 27 Glu-tRNA(Glu) + 18 Gly-tRNA(Gly) + 7 His-tRNA(His) + 19 Ile-tRNA(Ile) + 34 Leu-tRNA(Leu) + 25 Lys-tRNA(Lys) + 11 Met-tRNA(Met) + 20 Phe-tRNA(Phe) + 15 Pro-tRNA(Pro) + 38 Ser-tRNA(Ser) + 31 Thr-tRNA(Thr) + 7 Trp-tRNA(Trp) + 10 Tyr-tRNA(Tyr) + 23 Val-tRNA(Val) -> 1590 H+ + 1590 phosphate + 795 ADP + 795 GDP + 37 tRNA(Ala) + 16 tRNA(Arg) + 16 tRNA(Asn) + 22 tRNA(Asp) + 5 tRNA(Cys) + 16 tRNA(Gln) + 27 tRNA(Glu) + 18 tRNA(Gly) + 7 tRNA(His) + 19 tRNA(Ile) + 34 tRNA(Leu) + 25 tRNA(Lys) + 11 tRNA(Met) + 20 tRNA(Phe) + 15 tRNA(Pro) + 38 tRNA(Ser) + 31 tRNA(Thr) + 7 tRNA(Trp) + 10 tRNA(Tyr) + 23 tRNA(Val) + YNR043W_peptide in the cytoplasm. r_YNR043W_peptide_translation, no gene assigned.
- 1790 H2O + 895 ATP + 895 GTP + 41 Ala-tRNA(Ala) + 15 Arg-tRNA(Arg) + 15 Asn-tRNA(Asn) + 36 Asp-tRNA(Asp) + 4 Cys-tRNA(Cys) + 6 Gln-tRNA(Gln) + 25 Glu-tRNA(Glu) + 32 Gly-tRNA(Gly) + 5 His-tRNA(His) + 28 Ile-tRNA(Ile) + 44 Leu-tRNA(Leu) + 34 Lys-tRNA(Lys) + 10 Met-tRNA(Met) + 14 Phe-tRNA(Phe) + 22 Pro-tRNA(Pro) + 31 Ser-tRNA(Ser) + 28 Thr-tRNA(Thr) + 6 Trp-tRNA(Trp) + 20 Tyr-tRNA(Tyr) + 31 Val-tRNA(Val) -> 1790 H+ + 1790 phosphate + 895 ADP + 895 GDP + 41 tRNA(Ala) + 15 tRNA(Arg) + 15 tRNA(Asn) + 36 tRNA(Asp) + 4 tRNA(Cys) + 6 tRNA(Gln) + 25 tRNA(Glu) + 32 tRNA(Gly) + 5 tRNA(His) + 28 tRNA(Ile) + 44 tRNA(Leu) + 34 tRNA(Lys) + 10 tRNA(Met) + 14 tRNA(Phe) + 22 tRNA(Pro) + 31 tRNA(Ser) + 28 tRNA(Thr) + 6 tRNA(Trp) + 20 tRNA(Tyr) + 31 tRNA(Val) + YNR050C_peptide in the cytoplasm. r_YNR050C_peptide_translation, no gene assigned.
- 2250 H2O + 1125 ATP + 1125 GTP + 29 Ala-tRNA(Ala) + 15 Arg-tRNA(Arg) + 22 Asn-tRNA(Asn) + 15 Asp-tRNA(Asp) + 19 Cys-tRNA(Cys) + 11 Gln-tRNA(Gln) + 20 Glu-tRNA(Glu) + 35 Gly-tRNA(Gly) + 10 His-tRNA(His) + 56 Ile-tRNA(Ile) + 49 Leu-tRNA(Leu) + 20 Lys-tRNA(Lys) + 17 Met-tRNA(Met) + 48 Phe-tRNA(Phe) + 22 Pro-tRNA(Pro) + 63 Ser-tRNA(Ser) + 32 Thr-tRNA(Thr) + 10 Trp-tRNA(Trp) + 20 Tyr-tRNA(Tyr) + 49 Val-tRNA(Val) -> 2250 H+ + 2250 phosphate + 1125 ADP + 1125 GDP + 29 tRNA(Ala) + 15 tRNA(Arg) + 22 tRNA(Asn) + 15 tRNA(Asp) + 19 tRNA(Cys) + 11 tRNA(Gln) + 20 tRNA(Glu) + 35 tRNA(Gly) + 10 tRNA(His) + 56 tRNA(Ile) + 49 tRNA(Leu) + 20 tRNA(Lys) + 17 tRNA(Met) + 48 tRNA(Phe) + 22 tRNA(Pro) + 63 tRNA(Ser) + 32 tRNA(Thr) + 10 tRNA(Trp) + 20 tRNA(Tyr) + 49 tRNA(Val) + YNR056C_peptide in the cytoplasm. r_YNR056C_peptide_translation, no gene assigned.
- 954 H2O + 477 ATP + 477 GTP + 13 Ala-tRNA(Ala) + 4 Arg-tRNA(Arg) + 11 Asn-tRNA(Asn) + 11 Asp-tRNA(Asp) + 3 Cys-tRNA(Cys) + 16 Gln-tRNA(Gln) + 17 Glu-tRNA(Glu) + 15 Gly-tRNA(Gly) + 8 His-tRNA(His) + 11 Ile-tRNA(Ile) + 24 Leu-tRNA(Leu) + 12 Lys-tRNA(Lys) + 6 Met-tRNA(Met) + 7 Phe-tRNA(Phe) + 14 Pro-tRNA(Pro) + 13 Ser-tRNA(Ser) + 20 Thr-tRNA(Thr) + 5 Trp-tRNA(Trp) + 4 Tyr-tRNA(Tyr) + 24 Val-tRNA(Val) -> 954 H+ + 954 phosphate + 477 ADP + 477 GDP + 13 tRNA(Ala) + 4 tRNA(Arg) + 11 tRNA(Asn) + 11 tRNA(Asp) + 3 tRNA(Cys) + 16 tRNA(Gln) + 17 tRNA(Glu) + 15 tRNA(Gly) + 8 tRNA(His) + 11 tRNA(Ile) + 24 tRNA(Leu) + 12 tRNA(Lys) + 6 tRNA(Met) + 7 tRNA(Phe) + 14 tRNA(Pro) + 13 tRNA(Ser) + 20 tRNA(Thr) + 5 tRNA(Trp) + 4 tRNA(Tyr) + 24 tRNA(Val) + YNR057C_peptide in the cytoplasm. r_YNR057C_peptide_translation, no gene assigned.
- 1926 H2O + 963 ATP + 963 GTP + 25 Ala-tRNA(Ala) + 10 Arg-tRNA(Arg) + 23 Asn-tRNA(Asn) + 25 Asp-tRNA(Asp) + 12 Cys-tRNA(Cys) + 22 Gln-tRNA(Gln) + 28 Glu-tRNA(Glu) + 32 Gly-tRNA(Gly) + 18 His-tRNA(His) + 33 Ile-tRNA(Ile) + 41 Leu-tRNA(Leu) + 33 Lys-tRNA(Lys) + 15 Met-tRNA(Met) + 19 Phe-tRNA(Phe) + 23 Pro-tRNA(Pro) + 35 Ser-tRNA(Ser) + 22 Thr-tRNA(Thr) + 7 Trp-tRNA(Trp) + 17 Tyr-tRNA(Tyr) + 41 Val-tRNA(Val) -> 1926 H+ + 1926 phosphate + 963 ADP + 963 GDP + 25 tRNA(Ala) + 10 tRNA(Arg) + 23 tRNA(Asn) + 25 tRNA(Asp) + 12 tRNA(Cys) + 22 tRNA(Gln) + 28 tRNA(Glu) + 32 tRNA(Gly) + 18 tRNA(His) + 33 tRNA(Ile) + 41 tRNA(Leu) + 33 tRNA(Lys) + 15 tRNA(Met) + 19 tRNA(Phe) + 23 tRNA(Pro) + 35 tRNA(Ser) + 22 tRNA(Thr) + 7 tRNA(Trp) + 17 tRNA(Tyr) + 41 tRNA(Val) + YNR058W_peptide in the cytoplasm. r_YNR058W_peptide_translation, no gene assigned.
- 2882 H2O + 1441 ATP + 1441 GTP + 58 Ala-tRNA(Ala) + 33 Arg-tRNA(Arg) + 32 Asn-tRNA(Asn) + 18 Asp-tRNA(Asp) + 12 Cys-tRNA(Cys) + 17 Gln-tRNA(Gln) + 37 Glu-tRNA(Glu) + 44 Gly-tRNA(Gly) + 22 His-tRNA(His) + 50 Ile-tRNA(Ile) + 75 Leu-tRNA(Leu) + 45 Lys-tRNA(Lys) + 17 Met-tRNA(Met) + 44 Phe-tRNA(Phe) + 28 Pro-tRNA(Pro) + 44 Ser-tRNA(Ser) + 42 Thr-tRNA(Thr) + 10 Trp-tRNA(Trp) + 47 Tyr-tRNA(Tyr) + 45 Val-tRNA(Val) -> 2882 H+ + 2882 phosphate + 1441 ADP + 1441 GDP + 58 tRNA(Ala) + 33 tRNA(Arg) + 32 tRNA(Asn) + 18 tRNA(Asp) + 12 tRNA(Cys) + 17 tRNA(Gln) + 37 tRNA(Glu) + 44 tRNA(Gly) + 22 tRNA(His) + 50 tRNA(Ile) + 75 tRNA(Leu) + 45 tRNA(Lys) + 17 tRNA(Met) + 44 tRNA(Phe) + 28 tRNA(Pro) + 44 tRNA(Ser) + 42 tRNA(Thr) + 10 tRNA(Trp) + 47 tRNA(Tyr) + 45 tRNA(Val) + YNR060W_peptide in the cytoplasm. r_YNR060W_peptide_translation, no gene assigned.
- 4474 H2O + 2237 ATP + 2237 GTP + 66 Ala-tRNA(Ala) + 16 Arg-tRNA(Arg) + 66 Asn-tRNA(Asn) + 55 Asp-tRNA(Asp) + 2 Cys-tRNA(Cys) + 44 Gln-tRNA(Gln) + 51 Glu-tRNA(Glu) + 60 Gly-tRNA(Gly) + 14 His-tRNA(His) + 68 Ile-tRNA(Ile) + 92 Leu-tRNA(Leu) + 31 Lys-tRNA(Lys) + 23 Met-tRNA(Met) + 40 Phe-tRNA(Phe) + 41 Pro-tRNA(Pro) + 197 Ser-tRNA(Ser) + 109 Thr-tRNA(Thr) + 13 Trp-tRNA(Trp) + 61 Tyr-tRNA(Tyr) + 69 Val-tRNA(Val) -> 4474 H+ + 4474 phosphate + 2237 ADP + 2237 GDP + 66 tRNA(Ala) + 16 tRNA(Arg) + 66 tRNA(Asn) + 55 tRNA(Asp) + 2 tRNA(Cys) + 44 tRNA(Gln) + 51 tRNA(Glu) + 60 tRNA(Gly) + 14 tRNA(His) + 68 tRNA(Ile) + 92 tRNA(Leu) + 31 tRNA(Lys) + 23 tRNA(Met) + 40 tRNA(Phe) + 41 tRNA(Pro) + 197 tRNA(Ser) + 109 tRNA(Thr) + 13 tRNA(Trp) + 61 tRNA(Tyr) + 69 tRNA(Val) + YNR067C_peptide in the cytoplasm. r_YNR067C_peptide_translation, no gene assigned.
- 2262 H2O + 1131 ATP + 1131 GTP + 34 Ala-tRNA(Ala) + 19 Arg-tRNA(Arg) + 16 Asn-tRNA(Asn) + 21 Asp-tRNA(Asp) + 14 Cys-tRNA(Cys) + 14 Gln-tRNA(Gln) + 28 Glu-tRNA(Glu) + 54 Gly-tRNA(Gly) + 6 His-tRNA(His) + 48 Ile-tRNA(Ile) + 53 Leu-tRNA(Leu) + 29 Lys-tRNA(Lys) + 17 Met-tRNA(Met) + 40 Phe-tRNA(Phe) + 24 Pro-tRNA(Pro) + 41 Ser-tRNA(Ser) + 27 Thr-tRNA(Thr) + 13 Trp-tRNA(Trp) + 25 Tyr-tRNA(Tyr) + 42 Val-tRNA(Val) -> 2262 H+ + 2262 phosphate + 1131 ADP + 1131 GDP + 34 tRNA(Ala) + 19 tRNA(Arg) + 16 tRNA(Asn) + 21 tRNA(Asp) + 14 tRNA(Cys) + 14 tRNA(Gln) + 28 tRNA(Glu) + 54 tRNA(Gly) + 6 tRNA(His) + 48 tRNA(Ile) + 53 tRNA(Leu) + 29 tRNA(Lys) + 17 tRNA(Met) + 40 tRNA(Phe) + 24 tRNA(Pro) + 41 tRNA(Ser) + 27 tRNA(Thr) + 13 tRNA(Trp) + 25 tRNA(Tyr) + 42 tRNA(Val) + YNR072W_peptide in the cytoplasm. r_YNR072W_peptide_translation, no gene assigned.
- 2014 H2O + 1007 ATP + 1007 GTP + 36 Ala-tRNA(Ala) + 20 Arg-tRNA(Arg) + 18 Asn-tRNA(Asn) + 33 Asp-tRNA(Asp) + 7 Cys-tRNA(Cys) + 11 Gln-tRNA(Gln) + 33 Glu-tRNA(Glu) + 30 Gly-tRNA(Gly) + 13 His-tRNA(His) + 27 Ile-tRNA(Ile) + 47 Leu-tRNA(Leu) + 36 Lys-tRNA(Lys) + 21 Met-tRNA(Met) + 14 Phe-tRNA(Phe) + 31 Pro-tRNA(Pro) + 22 Ser-tRNA(Ser) + 32 Thr-tRNA(Thr) + 6 Trp-tRNA(Trp) + 24 Tyr-tRNA(Tyr) + 42 Val-tRNA(Val) -> 2014 H+ + 2014 phosphate + 1007 ADP + 1007 GDP + 36 tRNA(Ala) + 20 tRNA(Arg) + 18 tRNA(Asn) + 33 tRNA(Asp) + 7 tRNA(Cys) + 11 tRNA(Gln) + 33 tRNA(Glu) + 30 tRNA(Gly) + 13 tRNA(His) + 27 tRNA(Ile) + 47 tRNA(Leu) + 36 tRNA(Lys) + 21 tRNA(Met) + 14 tRNA(Phe) + 31 tRNA(Pro) + 22 tRNA(Ser) + 32 tRNA(Thr) + 6 tRNA(Trp) + 24 tRNA(Tyr) + 42 tRNA(Val) + YNR073C_peptide in the cytoplasm. r_YNR073C_peptide_translation, no gene assigned.
- 2750 H2O + 1375 ATP + 1375 GTP + 48 Ala-tRNA(Ala) + 23 Arg-tRNA(Arg) + 54 Asn-tRNA(Asn) + 43 Asp-tRNA(Asp) + 9 Cys-tRNA(Cys) + 21 Gln-tRNA(Gln) + 27 Glu-tRNA(Glu) + 46 Gly-tRNA(Gly) + 8 His-tRNA(His) + 39 Ile-tRNA(Ile) + 60 Leu-tRNA(Leu) + 26 Lys-tRNA(Lys) + 15 Met-tRNA(Met) + 41 Phe-tRNA(Phe) + 32 Pro-tRNA(Pro) + 82 Ser-tRNA(Ser) + 44 Thr-tRNA(Thr) + 11 Trp-tRNA(Trp) + 19 Tyr-tRNA(Tyr) + 39 Val-tRNA(Val) -> 2750 H+ + 2750 phosphate + 1375 ADP + 1375 GDP + 48 tRNA(Ala) + 23 tRNA(Arg) + 54 tRNA(Asn) + 43 tRNA(Asp) + 9 tRNA(Cys) + 21 tRNA(Gln) + 27 tRNA(Glu) + 46 tRNA(Gly) + 8 tRNA(His) + 39 tRNA(Ile) + 60 tRNA(Leu) + 26 tRNA(Lys) + 15 tRNA(Met) + 41 tRNA(Phe) + 32 tRNA(Pro) + 82 tRNA(Ser) + 44 tRNA(Thr) + 11 tRNA(Trp) + 19 tRNA(Tyr) + 39 tRNA(Val) + YOL011W_peptide in the cytoplasm. r_YOL011W_peptide_translation, no gene assigned.
- 2374 H2O + 1187 ATP + 1187 GTP + 41 Ala-tRNA(Ala) + 19 Arg-tRNA(Arg) + 21 Asn-tRNA(Asn) + 21 Asp-tRNA(Asp) + 14 Cys-tRNA(Cys) + 15 Gln-tRNA(Gln) + 21 Glu-tRNA(Glu) + 53 Gly-tRNA(Gly) + 14 His-tRNA(His) + 61 Ile-tRNA(Ile) + 57 Leu-tRNA(Leu) + 30 Lys-tRNA(Lys) + 12 Met-tRNA(Met) + 41 Phe-tRNA(Phe) + 19 Pro-tRNA(Pro) + 55 Ser-tRNA(Ser) + 21 Thr-tRNA(Thr) + 17 Trp-tRNA(Trp) + 16 Tyr-tRNA(Tyr) + 45 Val-tRNA(Val) -> 2374 H+ + 2374 phosphate + 1187 ADP + 1187 GDP + 41 tRNA(Ala) + 19 tRNA(Arg) + 21 tRNA(Asn) + 21 tRNA(Asp) + 14 tRNA(Cys) + 15 tRNA(Gln) + 21 tRNA(Glu) + 53 tRNA(Gly) + 14 tRNA(His) + 61 tRNA(Ile) + 57 tRNA(Leu) + 30 tRNA(Lys) + 12 tRNA(Met) + 41 tRNA(Phe) + 19 tRNA(Pro) + 55 tRNA(Ser) + 21 tRNA(Thr) + 17 tRNA(Trp) + 16 tRNA(Tyr) + 45 tRNA(Val) + YOL020W_peptide in the cytoplasm. r_YOL020W_peptide_translation, no gene assigned.
- 2150 H2O + 1075 ATP + 1075 GTP + 27 Ala-tRNA(Ala) + 29 Arg-tRNA(Arg) + 26 Asn-tRNA(Asn) + 28 Asp-tRNA(Asp) + 11 Cys-tRNA(Cys) + 15 Gln-tRNA(Gln) + 35 Glu-tRNA(Glu) + 28 Gly-tRNA(Gly) + 16 His-tRNA(His) + 35 Ile-tRNA(Ile) + 65 Leu-tRNA(Leu) + 51 Lys-tRNA(Lys) + 13 Met-tRNA(Met) + 26 Phe-tRNA(Phe) + 26 Pro-tRNA(Pro) + 39 Ser-tRNA(Ser) + 24 Thr-tRNA(Thr) + 5 Trp-tRNA(Trp) + 20 Tyr-tRNA(Tyr) + 18 Val-tRNA(Val) -> 2150 H+ + 2150 phosphate + 1075 ADP + 1075 GDP + 27 tRNA(Ala) + 29 tRNA(Arg) + 26 tRNA(Asn) + 28 tRNA(Asp) + 11 tRNA(Cys) + 15 tRNA(Gln) + 35 tRNA(Glu) + 28 tRNA(Gly) + 16 tRNA(His) + 35 tRNA(Ile) + 65 tRNA(Leu) + 51 tRNA(Lys) + 13 tRNA(Met) + 26 tRNA(Phe) + 26 tRNA(Pro) + 39 tRNA(Ser) + 24 tRNA(Thr) + 5 tRNA(Trp) + 20 tRNA(Tyr) + 18 tRNA(Val) + YOL033W_peptide in the cytoplasm. r_YOL033W_peptide_translation, no gene assigned.
- 1970 H2O + 985 ATP + 985 GTP + 25 Ala-tRNA(Ala) + 18 Arg-tRNA(Arg) + 29 Asn-tRNA(Asn) + 30 Asp-tRNA(Asp) + 3 Cys-tRNA(Cys) + 22 Gln-tRNA(Gln) + 37 Glu-tRNA(Glu) + 26 Gly-tRNA(Gly) + 4 His-tRNA(His) + 31 Ile-tRNA(Ile) + 53 Leu-tRNA(Leu) + 42 Lys-tRNA(Lys) + 6 Met-tRNA(Met) + 22 Phe-tRNA(Phe) + 21 Pro-tRNA(Pro) + 42 Ser-tRNA(Ser) + 26 Thr-tRNA(Thr) + 4 Trp-tRNA(Trp) + 25 Tyr-tRNA(Tyr) + 26 Val-tRNA(Val) -> 1970 H+ + 1970 phosphate + 985 ADP + 985 GDP + 25 tRNA(Ala) + 18 tRNA(Arg) + 29 tRNA(Asn) + 30 tRNA(Asp) + 3 tRNA(Cys) + 22 tRNA(Gln) + 37 tRNA(Glu) + 26 tRNA(Gly) + 4 tRNA(His) + 31 tRNA(Ile) + 53 tRNA(Leu) + 42 tRNA(Lys) + 6 tRNA(Met) + 22 tRNA(Phe) + 21 tRNA(Pro) + 42 tRNA(Ser) + 26 tRNA(Thr) + 4 tRNA(Trp) + 25 tRNA(Tyr) + 26 tRNA(Val) + YOL049W_peptide in the cytoplasm. r_YOL049W_peptide_translation, no gene assigned.
- 1590 H2O + 795 ATP + 795 GTP + 15 Ala-tRNA(Ala) + 9 Arg-tRNA(Arg) + 20 Asn-tRNA(Asn) + 28 Asp-tRNA(Asp) + 8 Cys-tRNA(Cys) + 14 Gln-tRNA(Gln) + 30 Glu-tRNA(Glu) + 14 Gly-tRNA(Gly) + 12 His-tRNA(His) + 19 Ile-tRNA(Ile) + 40 Leu-tRNA(Leu) + 35 Lys-tRNA(Lys) + 10 Met-tRNA(Met) + 28 Phe-tRNA(Phe) + 13 Pro-tRNA(Pro) + 28 Ser-tRNA(Ser) + 31 Thr-tRNA(Thr) + 6 Trp-tRNA(Trp) + 19 Tyr-tRNA(Tyr) + 18 Val-tRNA(Val) -> 1590 H+ + 1590 phosphate + 795 ADP + 795 GDP + 15 tRNA(Ala) + 9 tRNA(Arg) + 20 tRNA(Asn) + 28 tRNA(Asp) + 8 tRNA(Cys) + 14 tRNA(Gln) + 30 tRNA(Glu) + 14 tRNA(Gly) + 12 tRNA(His) + 19 tRNA(Ile) + 40 tRNA(Leu) + 35 tRNA(Lys) + 10 tRNA(Met) + 28 tRNA(Phe) + 13 tRNA(Pro) + 28 tRNA(Ser) + 31 tRNA(Thr) + 6 tRNA(Trp) + 19 tRNA(Tyr) + 18 tRNA(Val) + YOL052C_peptide in the cytoplasm. r_YOL052C_peptide_translation, no gene assigned.
- 2210 H2O + 1105 ATP + 1105 GTP + 43 Ala-tRNA(Ala) + 14 Arg-tRNA(Arg) + 25 Asn-tRNA(Asn) + 25 Asp-tRNA(Asp) + 14 Cys-tRNA(Cys) + 14 Gln-tRNA(Gln) + 44 Glu-tRNA(Glu) + 36 Gly-tRNA(Gly) + 13 His-tRNA(His) + 35 Ile-tRNA(Ile) + 48 Leu-tRNA(Leu) + 45 Lys-tRNA(Lys) + 11 Met-tRNA(Met) + 17 Phe-tRNA(Phe) + 28 Pro-tRNA(Pro) + 26 Ser-tRNA(Ser) + 39 Thr-tRNA(Thr) + 6 Trp-tRNA(Trp) + 26 Tyr-tRNA(Tyr) + 43 Val-tRNA(Val) -> 2210 H+ + 2210 phosphate + 1105 ADP + 1105 GDP + 43 tRNA(Ala) + 14 tRNA(Arg) + 25 tRNA(Asn) + 25 tRNA(Asp) + 14 tRNA(Cys) + 14 tRNA(Gln) + 44 tRNA(Glu) + 36 tRNA(Gly) + 13 tRNA(His) + 35 tRNA(Ile) + 48 tRNA(Leu) + 45 tRNA(Lys) + 11 tRNA(Met) + 17 tRNA(Phe) + 28 tRNA(Pro) + 26 tRNA(Ser) + 39 tRNA(Thr) + 6 tRNA(Trp) + 26 tRNA(Tyr) + 43 tRNA(Val) + YOL055C_peptide in the cytoplasm. r_YOL055C_peptide_translation, no gene assigned.
- 1686 H2O + 843 ATP + 843 GTP + 32 Ala-tRNA(Ala) + 20 Arg-tRNA(Arg) + 13 Asn-tRNA(Asn) + 32 Asp-tRNA(Asp) + 9 Cys-tRNA(Cys) + 16 Gln-tRNA(Gln) + 27 Glu-tRNA(Glu) + 27 Gly-tRNA(Gly) + 3 His-tRNA(His) + 24 Ile-tRNA(Ile) + 37 Leu-tRNA(Leu) + 33 Lys-tRNA(Lys) + 8 Met-tRNA(Met) + 17 Phe-tRNA(Phe) + 21 Pro-tRNA(Pro) + 22 Ser-tRNA(Ser) + 27 Thr-tRNA(Thr) + 4 Trp-tRNA(Trp) + 17 Tyr-tRNA(Tyr) + 32 Val-tRNA(Val) -> 1686 H+ + 1686 phosphate + 843 ADP + 843 GDP + 32 tRNA(Ala) + 20 tRNA(Arg) + 13 tRNA(Asn) + 32 tRNA(Asp) + 9 tRNA(Cys) + 16 tRNA(Gln) + 27 tRNA(Glu) + 27 tRNA(Gly) + 3 tRNA(His) + 24 tRNA(Ile) + 37 tRNA(Leu) + 33 tRNA(Lys) + 8 tRNA(Met) + 17 tRNA(Phe) + 21 tRNA(Pro) + 22 tRNA(Ser) + 27 tRNA(Thr) + 4 tRNA(Trp) + 17 tRNA(Tyr) + 32 tRNA(Val) + YOL058W_peptide in the cytoplasm. r_YOL058W_peptide_translation, no gene assigned.
- 1766 H2O + 883 ATP + 883 GTP + 32 Ala-tRNA(Ala) + 21 Arg-tRNA(Arg) + 19 Asn-tRNA(Asn) + 21 Asp-tRNA(Asp) + 7 Cys-tRNA(Cys) + 18 Gln-tRNA(Gln) + 30 Glu-tRNA(Glu) + 29 Gly-tRNA(Gly) + 21 His-tRNA(His) + 31 Ile-tRNA(Ile) + 44 Leu-tRNA(Leu) + 26 Lys-tRNA(Lys) + 9 Met-tRNA(Met) + 16 Phe-tRNA(Phe) + 17 Pro-tRNA(Pro) + 23 Ser-tRNA(Ser) + 25 Thr-tRNA(Thr) + 5 Trp-tRNA(Trp) + 13 Tyr-tRNA(Tyr) + 34 Val-tRNA(Val) -> 1766 H+ + 1766 phosphate + 883 ADP + 883 GDP + 32 tRNA(Ala) + 21 tRNA(Arg) + 19 tRNA(Asn) + 21 tRNA(Asp) + 7 tRNA(Cys) + 18 tRNA(Gln) + 30 tRNA(Glu) + 29 tRNA(Gly) + 21 tRNA(His) + 31 tRNA(Ile) + 44 tRNA(Leu) + 26 tRNA(Lys) + 9 tRNA(Met) + 16 tRNA(Phe) + 17 tRNA(Pro) + 23 tRNA(Ser) + 25 tRNA(Thr) + 5 tRNA(Trp) + 13 tRNA(Tyr) + 34 tRNA(Val) + YOL059W_peptide in the cytoplasm. r_YOL059W_peptide_translation, no gene assigned.
- 1990 H2O + 995 ATP + 995 GTP + 37 Ala-tRNA(Ala) + 20 Arg-tRNA(Arg) + 23 Asn-tRNA(Asn) + 29 Asp-tRNA(Asp) + 7 Cys-tRNA(Cys) + 21 Gln-tRNA(Gln) + 18 Glu-tRNA(Glu) + 32 Gly-tRNA(Gly) + 11 His-tRNA(His) + 40 Ile-tRNA(Ile) + 41 Leu-tRNA(Leu) + 26 Lys-tRNA(Lys) + 11 Met-tRNA(Met) + 14 Phe-tRNA(Phe) + 27 Pro-tRNA(Pro) + 57 Ser-tRNA(Ser) + 37 Thr-tRNA(Thr) + 2 Trp-tRNA(Trp) + 12 Tyr-tRNA(Tyr) + 32 Val-tRNA(Val) -> 1990 H+ + 1990 phosphate + 995 ADP + 995 GDP + 37 tRNA(Ala) + 20 tRNA(Arg) + 23 tRNA(Asn) + 29 tRNA(Asp) + 7 tRNA(Cys) + 21 tRNA(Gln) + 18 tRNA(Glu) + 32 tRNA(Gly) + 11 tRNA(His) + 40 tRNA(Ile) + 41 tRNA(Leu) + 26 tRNA(Lys) + 11 tRNA(Met) + 14 tRNA(Phe) + 27 tRNA(Pro) + 57 tRNA(Ser) + 37 tRNA(Thr) + 2 tRNA(Trp) + 12 tRNA(Tyr) + 32 tRNA(Val) + YOL061W_peptide in the cytoplasm. r_YOL061W_peptide_translation, no gene assigned.
- 1434 H2O + 717 ATP + 717 GTP + 26 Ala-tRNA(Ala) + 14 Arg-tRNA(Arg) + 16 Asn-tRNA(Asn) + 28 Asp-tRNA(Asp) + 6 Cys-tRNA(Cys) + 12 Gln-tRNA(Gln) + 19 Glu-tRNA(Glu) + 29 Gly-tRNA(Gly) + 11 His-tRNA(His) + 25 Ile-tRNA(Ile) + 35 Leu-tRNA(Leu) + 25 Lys-tRNA(Lys) + 4 Met-tRNA(Met) + 13 Phe-tRNA(Phe) + 9 Pro-tRNA(Pro) + 30 Ser-tRNA(Ser) + 18 Thr-tRNA(Thr) + 3 Trp-tRNA(Trp) + 10 Tyr-tRNA(Tyr) + 25 Val-tRNA(Val) -> 1434 H+ + 1434 phosphate + 717 ADP + 717 GDP + 26 tRNA(Ala) + 14 tRNA(Arg) + 16 tRNA(Asn) + 28 tRNA(Asp) + 6 tRNA(Cys) + 12 tRNA(Gln) + 19 tRNA(Glu) + 29 tRNA(Gly) + 11 tRNA(His) + 25 tRNA(Ile) + 35 tRNA(Leu) + 25 tRNA(Lys) + 4 tRNA(Met) + 13 tRNA(Phe) + 9 tRNA(Pro) + 30 tRNA(Ser) + 18 tRNA(Thr) + 3 tRNA(Trp) + 10 tRNA(Tyr) + 25 tRNA(Val) + YOL064C_peptide in the cytoplasm. r_YOL064C_peptide_translation, no gene assigned.
- 1542 H2O + 771 ATP + 771 GTP + 13 Ala-tRNA(Ala) + 17 Arg-tRNA(Arg) + 27 Asn-tRNA(Asn) + 18 Asp-tRNA(Asp) + 9 Cys-tRNA(Cys) + 13 Gln-tRNA(Gln) + 22 Glu-tRNA(Glu) + 25 Gly-tRNA(Gly) + 8 His-tRNA(His) + 22 Ile-tRNA(Ile) + 45 Leu-tRNA(Leu) + 24 Lys-tRNA(Lys) + 4 Met-tRNA(Met) + 18 Phe-tRNA(Phe) + 16 Pro-tRNA(Pro) + 26 Ser-tRNA(Ser) + 28 Thr-tRNA(Thr) + 8 Trp-tRNA(Trp) + 17 Tyr-tRNA(Tyr) + 25 Val-tRNA(Val) -> 1542 H+ + 1542 phosphate + 771 ADP + 771 GDP + 13 tRNA(Ala) + 17 tRNA(Arg) + 27 tRNA(Asn) + 18 tRNA(Asp) + 9 tRNA(Cys) + 13 tRNA(Gln) + 22 tRNA(Glu) + 25 tRNA(Gly) + 8 tRNA(His) + 22 tRNA(Ile) + 45 tRNA(Leu) + 24 tRNA(Lys) + 4 tRNA(Met) + 18 tRNA(Phe) + 16 tRNA(Pro) + 26 tRNA(Ser) + 28 tRNA(Thr) + 8 tRNA(Trp) + 17 tRNA(Tyr) + 25 tRNA(Val) + YOL065C_peptide in the cytoplasm. r_YOL065C_peptide_translation, no gene assigned.
- 2370 H2O + 1185 ATP + 1185 GTP + 31 Ala-tRNA(Ala) + 34 Arg-tRNA(Arg) + 32 Asn-tRNA(Asn) + 40 Asp-tRNA(Asp) + 13 Cys-tRNA(Cys) + 15 Gln-tRNA(Gln) + 45 Glu-tRNA(Glu) + 37 Gly-tRNA(Gly) + 18 His-tRNA(His) + 32 Ile-tRNA(Ile) + 42 Leu-tRNA(Leu) + 42 Lys-tRNA(Lys) + 13 Met-tRNA(Met) + 20 Phe-tRNA(Phe) + 37 Pro-tRNA(Pro) + 32 Ser-tRNA(Ser) + 39 Thr-tRNA(Thr) + 6 Trp-tRNA(Trp) + 24 Tyr-tRNA(Tyr) + 40 Val-tRNA(Val) -> 2370 H+ + 2370 phosphate + 1185 ADP + 1185 GDP + 31 tRNA(Ala) + 34 tRNA(Arg) + 32 tRNA(Asn) + 40 tRNA(Asp) + 13 tRNA(Cys) + 15 tRNA(Gln) + 45 tRNA(Glu) + 37 tRNA(Gly) + 18 tRNA(His) + 32 tRNA(Ile) + 42 tRNA(Leu) + 42 tRNA(Lys) + 13 tRNA(Met) + 20 tRNA(Phe) + 37 tRNA(Pro) + 32 tRNA(Ser) + 39 tRNA(Thr) + 6 tRNA(Trp) + 24 tRNA(Tyr) + 40 tRNA(Val) + YOL066C_peptide in the cytoplasm. r_YOL066C_peptide_translation, no gene assigned.
- 2018 H2O + 1009 ATP + 1009 GTP + 21 Ala-tRNA(Ala) + 18 Arg-tRNA(Arg) + 31 Asn-tRNA(Asn) + 33 Asp-tRNA(Asp) + 11 Cys-tRNA(Cys) + 18 Gln-tRNA(Gln) + 25 Glu-tRNA(Glu) + 20 Gly-tRNA(Gly) + 14 His-tRNA(His) + 38 Ile-tRNA(Ile) + 56 Leu-tRNA(Leu) + 48 Lys-tRNA(Lys) + 15 Met-tRNA(Met) + 27 Phe-tRNA(Phe) + 25 Pro-tRNA(Pro) + 30 Ser-tRNA(Ser) + 27 Thr-tRNA(Thr) + 3 Trp-tRNA(Trp) + 16 Tyr-tRNA(Tyr) + 28 Val-tRNA(Val) -> 2018 H+ + 2018 phosphate + 1009 ADP + 1009 GDP + 21 tRNA(Ala) + 18 tRNA(Arg) + 31 tRNA(Asn) + 33 tRNA(Asp) + 11 tRNA(Cys) + 18 tRNA(Gln) + 25 tRNA(Glu) + 20 tRNA(Gly) + 14 tRNA(His) + 38 tRNA(Ile) + 56 tRNA(Leu) + 48 tRNA(Lys) + 15 tRNA(Met) + 27 tRNA(Phe) + 25 tRNA(Pro) + 30 tRNA(Ser) + 27 tRNA(Thr) + 3 tRNA(Trp) + 16 tRNA(Tyr) + 28 tRNA(Val) + YOL068C_peptide in the cytoplasm. r_YOL068C_peptide_translation, no gene assigned.
- 5182 H2O + 2591 ATP + 2591 GTP + 76 Ala-tRNA(Ala) + 55 Arg-tRNA(Arg) + 64 Asn-tRNA(Asn) + 60 Asp-tRNA(Asp) + 27 Cys-tRNA(Cys) + 42 Gln-tRNA(Gln) + 69 Glu-tRNA(Glu) + 80 Gly-tRNA(Gly) + 23 His-tRNA(His) + 95 Ile-tRNA(Ile) + 143 Leu-tRNA(Leu) + 69 Lys-tRNA(Lys) + 37 Met-tRNA(Met) + 75 Phe-tRNA(Phe) + 43 Pro-tRNA(Pro) + 110 Ser-tRNA(Ser) + 86 Thr-tRNA(Thr) + 11 Trp-tRNA(Trp) + 49 Tyr-tRNA(Tyr) + 81 Val-tRNA(Val) -> 5182 H+ + 5182 phosphate + 2591 ADP + 2591 GDP + 76 tRNA(Ala) + 55 tRNA(Arg) + 64 tRNA(Asn) + 60 tRNA(Asp) + 27 tRNA(Cys) + 42 tRNA(Gln) + 69 tRNA(Glu) + 80 tRNA(Gly) + 23 tRNA(His) + 95 tRNA(Ile) + 143 tRNA(Leu) + 69 tRNA(Lys) + 37 tRNA(Met) + 75 tRNA(Phe) + 43 tRNA(Pro) + 110 tRNA(Ser) + 86 tRNA(Thr) + 11 tRNA(Trp) + 49 tRNA(Tyr) + 81 tRNA(Val) + YOL075C_peptide in the cytoplasm. r_YOL075C_peptide_translation, no gene assigned.
- 278 H2O + 139 ATP + 139 GTP + 6 Ala-tRNA(Ala) + 3 Asn-tRNA(Asn) + 4 Asp-tRNA(Asp) + 2 Gln-tRNA(Gln) + 4 Glu-tRNA(Glu) + 5 Gly-tRNA(Gly) + 3 His-tRNA(His) + 4 Ile-tRNA(Ile) + 7 Leu-tRNA(Leu) + 10 Lys-tRNA(Lys) + 3 Met-tRNA(Met) + 3 Phe-tRNA(Phe) + 5 Pro-tRNA(Pro) + 2 Ser-tRNA(Ser) + 3 Thr-tRNA(Thr) + 2 Tyr-tRNA(Tyr) + 3 Val-tRNA(Val) -> 278 H+ + 278 phosphate + 139 ADP + 139 GDP + 6 tRNA(Ala) + 3 tRNA(Asn) + 4 tRNA(Asp) + 2 tRNA(Gln) + 4 tRNA(Glu) + 5 tRNA(Gly) + 3 tRNA(His) + 4 tRNA(Ile) + 7 tRNA(Leu) + 10 tRNA(Lys) + 3 tRNA(Met) + 3 tRNA(Phe) + 5 tRNA(Pro) + 2 tRNA(Ser) + 3 tRNA(Thr) + 2 tRNA(Tyr) + 3 tRNA(Val) + YOL077W_A_peptide in the cytoplasm. r_YOL077W_A_peptide_translation, no gene assigned.
- 1398 H2O + 699 ATP + 699 GTP + 35 Ala-tRNA(Ala) + 8 Arg-tRNA(Arg) + 11 Asn-tRNA(Asn) + 16 Asp-tRNA(Asp) + 8 Cys-tRNA(Cys) + 9 Gln-tRNA(Gln) + 20 Glu-tRNA(Glu) + 44 Gly-tRNA(Gly) + 10 His-tRNA(His) + 21 Ile-tRNA(Ile) + 24 Leu-tRNA(Leu) + 24 Lys-tRNA(Lys) + 8 Met-tRNA(Met) + 8 Phe-tRNA(Phe) + 13 Pro-tRNA(Pro) + 21 Ser-tRNA(Ser) + 14 Thr-tRNA(Thr) + 5 Trp-tRNA(Trp) + 14 Tyr-tRNA(Tyr) + 36 Val-tRNA(Val) -> 1398 H+ + 1398 phosphate + 699 ADP + 699 GDP + 35 tRNA(Ala) + 8 tRNA(Arg) + 11 tRNA(Asn) + 16 tRNA(Asp) + 8 tRNA(Cys) + 9 tRNA(Gln) + 20 tRNA(Glu) + 44 tRNA(Gly) + 10 tRNA(His) + 21 tRNA(Ile) + 24 tRNA(Leu) + 24 tRNA(Lys) + 8 tRNA(Met) + 8 tRNA(Phe) + 13 tRNA(Pro) + 21 tRNA(Ser) + 14 tRNA(Thr) + 5 tRNA(Trp) + 14 tRNA(Tyr) + 36 tRNA(Val) + YOL086C_peptide in the cytoplasm. r_YOL086C_peptide_translation, no gene assigned.
- 1238 H2O + 619 ATP + 619 GTP + 14 Ala-tRNA(Ala) + 8 Arg-tRNA(Arg) + 21 Asn-tRNA(Asn) + 14 Asp-tRNA(Asp) + 5 Cys-tRNA(Cys) + 13 Gln-tRNA(Gln) + 12 Glu-tRNA(Glu) + 17 Gly-tRNA(Gly) + 3 His-tRNA(His) + 30 Ile-tRNA(Ile) + 38 Leu-tRNA(Leu) + 9 Lys-tRNA(Lys) + 9 Met-tRNA(Met) + 22 Phe-tRNA(Phe) + 16 Pro-tRNA(Pro) + 27 Ser-tRNA(Ser) + 8 Thr-tRNA(Thr) + 7 Trp-tRNA(Trp) + 12 Tyr-tRNA(Tyr) + 24 Val-tRNA(Val) -> 1238 H+ + 1238 phosphate + 619 ADP + 619 GDP + 14 tRNA(Ala) + 8 tRNA(Arg) + 21 tRNA(Asn) + 14 tRNA(Asp) + 5 tRNA(Cys) + 13 tRNA(Gln) + 12 tRNA(Glu) + 17 tRNA(Gly) + 3 tRNA(His) + 30 tRNA(Ile) + 38 tRNA(Leu) + 9 tRNA(Lys) + 9 tRNA(Met) + 22 tRNA(Phe) + 16 tRNA(Pro) + 27 tRNA(Ser) + 8 tRNA(Thr) + 7 tRNA(Trp) + 12 tRNA(Tyr) + 24 tRNA(Val) + YOL092W_peptide in the cytoplasm. r_YOL092W_peptide_translation, no gene assigned.
- 1254 H2O + 627 ATP + 627 GTP + 10 Ala-tRNA(Ala) + 18 Arg-tRNA(Arg) + 16 Asn-tRNA(Asn) + 19 Asp-tRNA(Asp) + 9 Cys-tRNA(Cys) + 15 Gln-tRNA(Gln) + 22 Glu-tRNA(Glu) + 16 Gly-tRNA(Gly) + 9 His-tRNA(His) + 22 Ile-tRNA(Ile) + 31 Leu-tRNA(Leu) + 21 Lys-tRNA(Lys) + 12 Met-tRNA(Met) + 14 Phe-tRNA(Phe) + 10 Pro-tRNA(Pro) + 18 Ser-tRNA(Ser) + 16 Thr-tRNA(Thr) + 7 Trp-tRNA(Trp) + 8 Tyr-tRNA(Tyr) + 20 Val-tRNA(Val) -> 1254 H+ + 1254 phosphate + 627 ADP + 627 GDP + 10 tRNA(Ala) + 18 tRNA(Arg) + 16 tRNA(Asn) + 19 tRNA(Asp) + 9 tRNA(Cys) + 15 tRNA(Gln) + 22 tRNA(Glu) + 16 tRNA(Gly) + 9 tRNA(His) + 22 tRNA(Ile) + 31 tRNA(Leu) + 21 tRNA(Lys) + 12 tRNA(Met) + 14 tRNA(Phe) + 10 tRNA(Pro) + 18 tRNA(Ser) + 16 tRNA(Thr) + 7 tRNA(Trp) + 8 tRNA(Tyr) + 20 tRNA(Val) + YOL096C_peptide in the cytoplasm. r_YOL096C_peptide_translation, no gene assigned.
- 1734 H2O + 867 ATP + 867 GTP + 22 Ala-tRNA(Ala) + 16 Arg-tRNA(Arg) + 11 Asn-tRNA(Asn) + 35 Asp-tRNA(Asp) + 6 Cys-tRNA(Cys) + 22 Gln-tRNA(Gln) + 28 Glu-tRNA(Glu) + 25 Gly-tRNA(Gly) + 9 His-tRNA(His) + 19 Ile-tRNA(Ile) + 33 Leu-tRNA(Leu) + 44 Lys-tRNA(Lys) + 9 Met-tRNA(Met) + 35 Phe-tRNA(Phe) + 21 Pro-tRNA(Pro) + 24 Ser-tRNA(Ser) + 27 Thr-tRNA(Thr) + 3 Trp-tRNA(Trp) + 12 Tyr-tRNA(Tyr) + 32 Val-tRNA(Val) -> 1734 H+ + 1734 phosphate + 867 ADP + 867 GDP + 22 tRNA(Ala) + 16 tRNA(Arg) + 11 tRNA(Asn) + 35 tRNA(Asp) + 6 tRNA(Cys) + 22 tRNA(Gln) + 28 tRNA(Glu) + 25 tRNA(Gly) + 9 tRNA(His) + 19 tRNA(Ile) + 33 tRNA(Leu) + 44 tRNA(Lys) + 9 tRNA(Met) + 35 tRNA(Phe) + 21 tRNA(Pro) + 24 tRNA(Ser) + 27 tRNA(Thr) + 3 tRNA(Trp) + 12 tRNA(Tyr) + 32 tRNA(Val) + YOL097C_peptide in the cytoplasm. r_YOL097C_peptide_translation, no gene assigned.
- 2442 H2O + 1221 ATP + 1221 GTP + 45 Ala-tRNA(Ala) + 20 Arg-tRNA(Arg) + 24 Asn-tRNA(Asn) + 22 Asp-tRNA(Asp) + 10 Cys-tRNA(Cys) + 23 Gln-tRNA(Gln) + 25 Glu-tRNA(Glu) + 52 Gly-tRNA(Gly) + 10 His-tRNA(His) + 57 Ile-tRNA(Ile) + 52 Leu-tRNA(Leu) + 32 Lys-tRNA(Lys) + 16 Met-tRNA(Met) + 42 Phe-tRNA(Phe) + 20 Pro-tRNA(Pro) + 55 Ser-tRNA(Ser) + 43 Thr-tRNA(Thr) + 9 Trp-tRNA(Trp) + 15 Tyr-tRNA(Tyr) + 38 Val-tRNA(Val) -> 2442 H+ + 2442 phosphate + 1221 ADP + 1221 GDP + 45 tRNA(Ala) + 20 tRNA(Arg) + 24 tRNA(Asn) + 22 tRNA(Asp) + 10 tRNA(Cys) + 23 tRNA(Gln) + 25 tRNA(Glu) + 52 tRNA(Gly) + 10 tRNA(His) + 57 tRNA(Ile) + 52 tRNA(Leu) + 32 tRNA(Lys) + 16 tRNA(Met) + 42 tRNA(Phe) + 20 tRNA(Pro) + 55 tRNA(Ser) + 43 tRNA(Thr) + 9 tRNA(Trp) + 15 tRNA(Tyr) + 38 tRNA(Val) + YOL103W_peptide in the cytoplasm. r_YOL103W_peptide_translation, no gene assigned.
- 2306 H2O + 1153 ATP + 1153 GTP + 50 Ala-tRNA(Ala) + 21 Arg-tRNA(Arg) + 25 Asn-tRNA(Asn) + 22 Asp-tRNA(Asp) + 15 Cys-tRNA(Cys) + 15 Gln-tRNA(Gln) + 30 Glu-tRNA(Glu) + 31 Gly-tRNA(Gly) + 11 His-tRNA(His) + 55 Ile-tRNA(Ile) + 55 Leu-tRNA(Leu) + 26 Lys-tRNA(Lys) + 16 Met-tRNA(Met) + 28 Phe-tRNA(Phe) + 19 Pro-tRNA(Pro) + 50 Ser-tRNA(Ser) + 29 Thr-tRNA(Thr) + 6 Trp-tRNA(Trp) + 18 Tyr-tRNA(Tyr) + 54 Val-tRNA(Val) -> 2306 H+ + 2306 phosphate + 1153 ADP + 1153 GDP + 50 tRNA(Ala) + 21 tRNA(Arg) + 25 tRNA(Asn) + 22 tRNA(Asp) + 15 tRNA(Cys) + 15 tRNA(Gln) + 30 tRNA(Glu) + 31 tRNA(Gly) + 11 tRNA(His) + 55 tRNA(Ile) + 55 tRNA(Leu) + 26 tRNA(Lys) + 16 tRNA(Met) + 28 tRNA(Phe) + 19 tRNA(Pro) + 50 tRNA(Ser) + 29 tRNA(Thr) + 6 tRNA(Trp) + 18 tRNA(Tyr) + 54 tRNA(Val) + YOL122C_peptide in the cytoplasm. r_YOL122C_peptide_translation, no gene assigned.
- 1514 H2O + 757 ATP + 757 GTP + 24 Ala-tRNA(Ala) + 14 Arg-tRNA(Arg) + 24 Asn-tRNA(Asn) + 20 Asp-tRNA(Asp) + 5 Cys-tRNA(Cys) + 16 Gln-tRNA(Gln) + 14 Glu-tRNA(Glu) + 28 Gly-tRNA(Gly) + 11 His-tRNA(His) + 33 Ile-tRNA(Ile) + 38 Leu-tRNA(Leu) + 17 Lys-tRNA(Lys) + 10 Met-tRNA(Met) + 9 Phe-tRNA(Phe) + 20 Pro-tRNA(Pro) + 37 Ser-tRNA(Ser) + 14 Thr-tRNA(Thr) + 10 Tyr-tRNA(Tyr) + 34 Val-tRNA(Val) -> 1514 H+ + 1514 phosphate + 757 ADP + 757 GDP + 24 tRNA(Ala) + 14 tRNA(Arg) + 24 tRNA(Asn) + 20 tRNA(Asp) + 5 tRNA(Cys) + 16 tRNA(Gln) + 14 tRNA(Glu) + 28 tRNA(Gly) + 11 tRNA(His) + 33 tRNA(Ile) + 38 tRNA(Leu) + 17 tRNA(Lys) + 10 tRNA(Met) + 9 tRNA(Phe) + 20 tRNA(Pro) + 37 tRNA(Ser) + 14 tRNA(Thr) + 10 tRNA(Tyr) + 34 tRNA(Val) + YOL126C_peptide in the cytoplasm. r_YOL126C_peptide_translation, no gene assigned.
- 3442 H2O + 1721 ATP + 1721 GTP + 56 Ala-tRNA(Ala) + 46 Arg-tRNA(Arg) + 47 Asn-tRNA(Asn) + 50 Asp-tRNA(Asp) + 11 Cys-tRNA(Cys) + 33 Gln-tRNA(Gln) + 56 Glu-tRNA(Glu) + 37 Gly-tRNA(Gly) + 25 His-tRNA(His) + 43 Ile-tRNA(Ile) + 60 Leu-tRNA(Leu) + 50 Lys-tRNA(Lys) + 23 Met-tRNA(Met) + 34 Phe-tRNA(Phe) + 46 Pro-tRNA(Pro) + 110 Ser-tRNA(Ser) + 53 Thr-tRNA(Thr) + 7 Trp-tRNA(Trp) + 24 Tyr-tRNA(Tyr) + 49 Val-tRNA(Val) -> 3442 H+ + 3442 phosphate + 1721 ADP + 1721 GDP + 56 tRNA(Ala) + 46 tRNA(Arg) + 47 tRNA(Asn) + 50 tRNA(Asp) + 11 tRNA(Cys) + 33 tRNA(Gln) + 56 tRNA(Glu) + 37 tRNA(Gly) + 25 tRNA(His) + 43 tRNA(Ile) + 60 tRNA(Leu) + 50 tRNA(Lys) + 23 tRNA(Met) + 34 tRNA(Phe) + 46 tRNA(Pro) + 110 tRNA(Ser) + 53 tRNA(Thr) + 7 tRNA(Trp) + 24 tRNA(Tyr) + 49 tRNA(Val) + YOL130W_peptide in the cytoplasm. r_YOL130W_peptide_translation, no gene assigned.
- 1594 H2O + 797 ATP + 797 GTP + 13 Ala-tRNA(Ala) + 14 Arg-tRNA(Arg) + 36 Asn-tRNA(Asn) + 26 Asp-tRNA(Asp) + 8 Cys-tRNA(Cys) + 12 Gln-tRNA(Gln) + 23 Glu-tRNA(Glu) + 14 Gly-tRNA(Gly) + 12 His-tRNA(His) + 29 Ile-tRNA(Ile) + 36 Leu-tRNA(Leu) + 22 Lys-tRNA(Lys) + 5 Met-tRNA(Met) + 32 Phe-tRNA(Phe) + 13 Pro-tRNA(Pro) + 48 Ser-tRNA(Ser) + 24 Thr-tRNA(Thr) + 15 Tyr-tRNA(Tyr) + 16 Val-tRNA(Val) -> 1594 H+ + 1594 phosphate + 797 ADP + 797 GDP + 13 tRNA(Ala) + 14 tRNA(Arg) + 36 tRNA(Asn) + 26 tRNA(Asp) + 8 tRNA(Cys) + 12 tRNA(Gln) + 23 tRNA(Glu) + 14 tRNA(Gly) + 12 tRNA(His) + 29 tRNA(Ile) + 36 tRNA(Leu) + 22 tRNA(Lys) + 5 tRNA(Met) + 32 tRNA(Phe) + 13 tRNA(Pro) + 48 tRNA(Ser) + 24 tRNA(Thr) + 15 tRNA(Tyr) + 16 tRNA(Val) + YOL136C_peptide in the cytoplasm. r_YOL136C_peptide_translation, no gene assigned.
- 1698 H2O + 849 ATP + 849 GTP + 36 Ala-tRNA(Ala) + 15 Arg-tRNA(Arg) + 20 Asn-tRNA(Asn) + 19 Asp-tRNA(Asp) + 6 Cys-tRNA(Cys) + 13 Gln-tRNA(Gln) + 33 Glu-tRNA(Glu) + 32 Gly-tRNA(Gly) + 12 His-tRNA(His) + 30 Ile-tRNA(Ile) + 37 Leu-tRNA(Leu) + 37 Lys-tRNA(Lys) + 7 Met-tRNA(Met) + 19 Phe-tRNA(Phe) + 15 Pro-tRNA(Pro) + 25 Ser-tRNA(Ser) + 26 Thr-tRNA(Thr) + 2 Trp-tRNA(Trp) + 12 Tyr-tRNA(Tyr) + 28 Val-tRNA(Val) -> 1698 H+ + 1698 phosphate + 849 ADP + 849 GDP + 36 tRNA(Ala) + 15 tRNA(Arg) + 20 tRNA(Asn) + 19 tRNA(Asp) + 6 tRNA(Cys) + 13 tRNA(Gln) + 33 tRNA(Glu) + 32 tRNA(Gly) + 12 tRNA(His) + 30 tRNA(Ile) + 37 tRNA(Leu) + 37 tRNA(Lys) + 7 tRNA(Met) + 19 tRNA(Phe) + 15 tRNA(Pro) + 25 tRNA(Ser) + 26 tRNA(Thr) + 2 tRNA(Trp) + 12 tRNA(Tyr) + 28 tRNA(Val) + YOL140W_peptide in the cytoplasm. r_YOL140W_peptide_translation, no gene assigned.
- 682 H2O + 341 ATP + 341 GTP + 16 Ala-tRNA(Ala) + 7 Arg-tRNA(Arg) + 6 Asn-tRNA(Asn) + 9 Asp-tRNA(Asp) + Cys-tRNA(Cys) + 4 Gln-tRNA(Gln) + 12 Glu-tRNA(Glu) + 16 Gly-tRNA(Gly) + 6 His-tRNA(His) + 15 Ile-tRNA(Ile) + 12 Leu-tRNA(Leu) + 11 Lys-tRNA(Lys) + 9 Met-tRNA(Met) + 5 Phe-tRNA(Phe) + 6 Pro-tRNA(Pro) + 7 Ser-tRNA(Ser) + 7 Thr-tRNA(Thr) + 3 Trp-tRNA(Trp) + 3 Tyr-tRNA(Tyr) + 15 Val-tRNA(Val) -> 682 H+ + 682 phosphate + 341 ADP + 341 GDP + 16 tRNA(Ala) + 7 tRNA(Arg) + 6 tRNA(Asn) + 9 tRNA(Asp) + tRNA(Cys) + 4 tRNA(Gln) + 12 tRNA(Glu) + 16 tRNA(Gly) + 6 tRNA(His) + 15 tRNA(Ile) + 12 tRNA(Leu) + 11 tRNA(Lys) + 9 tRNA(Met) + 5 tRNA(Phe) + 6 tRNA(Pro) + 7 tRNA(Ser) + 7 tRNA(Thr) + 3 tRNA(Trp) + 3 tRNA(Tyr) + 15 tRNA(Val) + YOL143C_peptide in the cytoplasm. r_YOL143C_peptide_translation, no gene assigned.
- 1374 H2O + 687 ATP + 687 GTP + 26 Ala-tRNA(Ala) + 10 Arg-tRNA(Arg) + 18 Asn-tRNA(Asn) + 25 Asp-tRNA(Asp) + 4 Cys-tRNA(Cys) + 9 Gln-tRNA(Gln) + 24 Glu-tRNA(Glu) + 19 Gly-tRNA(Gly) + 9 His-tRNA(His) + 19 Ile-tRNA(Ile) + 29 Leu-tRNA(Leu) + 32 Lys-tRNA(Lys) + 7 Met-tRNA(Met) + 22 Phe-tRNA(Phe) + 13 Pro-tRNA(Pro) + 25 Ser-tRNA(Ser) + 15 Thr-tRNA(Thr) + 3 Trp-tRNA(Trp) + 6 Tyr-tRNA(Tyr) + 28 Val-tRNA(Val) -> 1374 H+ + 1374 phosphate + 687 ADP + 687 GDP + 26 tRNA(Ala) + 10 tRNA(Arg) + 18 tRNA(Asn) + 25 tRNA(Asp) + 4 tRNA(Cys) + 9 tRNA(Gln) + 24 tRNA(Glu) + 19 tRNA(Gly) + 9 tRNA(His) + 19 tRNA(Ile) + 29 tRNA(Leu) + 32 tRNA(Lys) + 7 tRNA(Met) + 22 tRNA(Phe) + 13 tRNA(Pro) + 25 tRNA(Ser) + 15 tRNA(Thr) + 3 tRNA(Trp) + 6 tRNA(Tyr) + 28 tRNA(Val) + YOL151W_peptide in the cytoplasm. r_YOL151W_peptide_translation, no gene assigned.
- 2486 H2O + 1243 ATP + 1243 GTP + 29 Ala-tRNA(Ala) + 30 Arg-tRNA(Arg) + 23 Asn-tRNA(Asn) + 25 Asp-tRNA(Asp) + 13 Cys-tRNA(Cys) + 18 Gln-tRNA(Gln) + 27 Glu-tRNA(Glu) + 38 Gly-tRNA(Gly) + 16 His-tRNA(His) + 56 Ile-tRNA(Ile) + 59 Leu-tRNA(Leu) + 33 Lys-tRNA(Lys) + 14 Met-tRNA(Met) + 40 Phe-tRNA(Phe) + 29 Pro-tRNA(Pro) + 54 Ser-tRNA(Ser) + 28 Thr-tRNA(Thr) + 11 Trp-tRNA(Trp) + 34 Tyr-tRNA(Tyr) + 44 Val-tRNA(Val) -> 2486 H+ + 2486 phosphate + 1243 ADP + 1243 GDP + 29 tRNA(Ala) + 30 tRNA(Arg) + 23 tRNA(Asn) + 25 tRNA(Asp) + 13 tRNA(Cys) + 18 tRNA(Gln) + 27 tRNA(Glu) + 38 tRNA(Gly) + 16 tRNA(His) + 56 tRNA(Ile) + 59 tRNA(Leu) + 33 tRNA(Lys) + 14 tRNA(Met) + 40 tRNA(Phe) + 29 tRNA(Pro) + 54 tRNA(Ser) + 28 tRNA(Thr) + 11 tRNA(Trp) + 34 tRNA(Tyr) + 44 tRNA(Val) + YOL152W_peptide in the cytoplasm. r_YOL152W_peptide_translation, no gene assigned.
- 2274 H2O + 1137 ATP + 1137 GTP + 38 Ala-tRNA(Ala) + 20 Arg-tRNA(Arg) + 24 Asn-tRNA(Asn) + 19 Asp-tRNA(Asp) + 10 Cys-tRNA(Cys) + 15 Gln-tRNA(Gln) + 19 Glu-tRNA(Glu) + 54 Gly-tRNA(Gly) + 5 His-tRNA(His) + 46 Ile-tRNA(Ile) + 45 Leu-tRNA(Leu) + 25 Lys-tRNA(Lys) + 19 Met-tRNA(Met) + 42 Phe-tRNA(Phe) + 18 Pro-tRNA(Pro) + 47 Ser-tRNA(Ser) + 40 Thr-tRNA(Thr) + 13 Trp-tRNA(Trp) + 25 Tyr-tRNA(Tyr) + 44 Val-tRNA(Val) -> 2274 H+ + 2274 phosphate + 1137 ADP + 1137 GDP + 38 tRNA(Ala) + 20 tRNA(Arg) + 24 tRNA(Asn) + 19 tRNA(Asp) + 10 tRNA(Cys) + 15 tRNA(Gln) + 19 tRNA(Glu) + 54 tRNA(Gly) + 5 tRNA(His) + 46 tRNA(Ile) + 45 tRNA(Leu) + 25 tRNA(Lys) + 19 tRNA(Met) + 42 tRNA(Phe) + 18 tRNA(Pro) + 47 tRNA(Ser) + 40 tRNA(Thr) + 13 tRNA(Trp) + 25 tRNA(Tyr) + 44 tRNA(Val) + YOL156W_peptide in the cytoplasm. r_YOL156W_peptide_translation, no gene assigned.
- 2362 H2O + 1181 ATP + 1181 GTP + 30 Ala-tRNA(Ala) + 29 Arg-tRNA(Arg) + 36 Asn-tRNA(Asn) + 42 Asp-tRNA(Asp) + 5 Cys-tRNA(Cys) + 12 Gln-tRNA(Gln) + 50 Glu-tRNA(Glu) + 33 Gly-tRNA(Gly) + 14 His-tRNA(His) + 34 Ile-tRNA(Ile) + 37 Leu-tRNA(Leu) + 44 Lys-tRNA(Lys) + 11 Met-tRNA(Met) + 36 Phe-tRNA(Phe) + 31 Pro-tRNA(Pro) + 50 Ser-tRNA(Ser) + 28 Thr-tRNA(Thr) + 20 Trp-tRNA(Trp) + 27 Tyr-tRNA(Tyr) + 21 Val-tRNA(Val) -> 2362 H+ + 2362 phosphate + 1181 ADP + 1181 GDP + 30 tRNA(Ala) + 29 tRNA(Arg) + 36 tRNA(Asn) + 42 tRNA(Asp) + 5 tRNA(Cys) + 12 tRNA(Gln) + 50 tRNA(Glu) + 33 tRNA(Gly) + 14 tRNA(His) + 34 tRNA(Ile) + 37 tRNA(Leu) + 44 tRNA(Lys) + 11 tRNA(Met) + 36 tRNA(Phe) + 31 tRNA(Pro) + 50 tRNA(Ser) + 28 tRNA(Thr) + 20 tRNA(Trp) + 27 tRNA(Tyr) + 21 tRNA(Val) + YOL157C_peptide in the cytoplasm. r_YOL157C_peptide_translation, no gene assigned.
- 578 H2O + 289 ATP + 289 GTP + 14 Ala-tRNA(Ala) + 6 Arg-tRNA(Arg) + 9 Asn-tRNA(Asn) + 6 Asp-tRNA(Asp) + Cys-tRNA(Cys) + 3 Gln-tRNA(Gln) + 13 Glu-tRNA(Glu) + 11 Gly-tRNA(Gly) + 2 His-tRNA(His) + 11 Ile-tRNA(Ile) + 8 Leu-tRNA(Leu) + 12 Lys-tRNA(Lys) + 5 Met-tRNA(Met) + 7 Phe-tRNA(Phe) + 5 Pro-tRNA(Pro) + 9 Ser-tRNA(Ser) + 7 Thr-tRNA(Thr) + Trp-tRNA(Trp) + 3 Tyr-tRNA(Tyr) + 11 Val-tRNA(Val) -> 578 H+ + 578 phosphate + 289 ADP + 289 GDP + 14 tRNA(Ala) + 6 tRNA(Arg) + 9 tRNA(Asn) + 6 tRNA(Asp) + tRNA(Cys) + 3 tRNA(Gln) + 13 tRNA(Glu) + 11 tRNA(Gly) + 2 tRNA(His) + 11 tRNA(Ile) + 8 tRNA(Leu) + 12 tRNA(Lys) + 5 tRNA(Met) + 7 tRNA(Phe) + 5 tRNA(Pro) + 9 tRNA(Ser) + 7 tRNA(Thr) + tRNA(Trp) + 3 tRNA(Tyr) + 11 tRNA(Val) + YOL165C_peptide in the cytoplasm. r_YOL165C_peptide_translation, no gene assigned.
- 2182 H2O + 1091 ATP + 1091 GTP + 35 Ala-tRNA(Ala) + 17 Arg-tRNA(Arg) + 20 Asn-tRNA(Asn) + 15 Asp-tRNA(Asp) + 9 Cys-tRNA(Cys) + 16 Gln-tRNA(Gln) + 11 Glu-tRNA(Glu) + 28 Gly-tRNA(Gly) + 12 His-tRNA(His) + 45 Ile-tRNA(Ile) + 73 Leu-tRNA(Leu) + 24 Lys-tRNA(Lys) + 14 Met-tRNA(Met) + 49 Phe-tRNA(Phe) + 34 Pro-tRNA(Pro) + 44 Ser-tRNA(Ser) + 22 Thr-tRNA(Thr) + 16 Trp-tRNA(Trp) + 35 Tyr-tRNA(Tyr) + 26 Val-tRNA(Val) -> 2182 H+ + 2182 phosphate + 1091 ADP + 1091 GDP + 35 tRNA(Ala) + 17 tRNA(Arg) + 20 tRNA(Asn) + 15 tRNA(Asp) + 9 tRNA(Cys) + 16 tRNA(Gln) + 11 tRNA(Glu) + 28 tRNA(Gly) + 12 tRNA(His) + 45 tRNA(Ile) + 73 tRNA(Leu) + 24 tRNA(Lys) + 14 tRNA(Met) + 49 tRNA(Phe) + 34 tRNA(Pro) + 44 tRNA(Ser) + 22 tRNA(Thr) + 16 tRNA(Trp) + 35 tRNA(Tyr) + 26 tRNA(Val) + YOR002W_peptide in the cytoplasm. r_YOR002W_peptide_translation, no gene assigned.
- 5582 H2O + 2791 ATP + 2791 GTP + 89 Ala-tRNA(Ala) + 43 Arg-tRNA(Arg) + 70 Asn-tRNA(Asn) + 70 Asp-tRNA(Asp) + 26 Cys-tRNA(Cys) + 53 Gln-tRNA(Gln) + 59 Glu-tRNA(Glu) + 77 Gly-tRNA(Gly) + 26 His-tRNA(His) + 94 Ile-tRNA(Ile) + 145 Leu-tRNA(Leu) + 83 Lys-tRNA(Lys) + 28 Met-tRNA(Met) + 103 Phe-tRNA(Phe) + 48 Pro-tRNA(Pro) + 125 Ser-tRNA(Ser) + 86 Thr-tRNA(Thr) + 21 Trp-tRNA(Trp) + 67 Tyr-tRNA(Tyr) + 82 Val-tRNA(Val) -> 5582 H+ + 5582 phosphate + 2791 ADP + 2791 GDP + 89 tRNA(Ala) + 43 tRNA(Arg) + 70 tRNA(Asn) + 70 tRNA(Asp) + 26 tRNA(Cys) + 53 tRNA(Gln) + 59 tRNA(Glu) + 77 tRNA(Gly) + 26 tRNA(His) + 94 tRNA(Ile) + 145 tRNA(Leu) + 83 tRNA(Lys) + 28 tRNA(Met) + 103 tRNA(Phe) + 48 tRNA(Pro) + 125 tRNA(Ser) + 86 tRNA(Thr) + 21 tRNA(Trp) + 67 tRNA(Tyr) + 82 tRNA(Val) + YOR011W_peptide in the cytoplasm. r_YOR011W_peptide_translation, no gene assigned.
- 1794 H2O + 897 ATP + 897 GTP + 15 Ala-tRNA(Ala) + 29 Arg-tRNA(Arg) + 22 Asn-tRNA(Asn) + 31 Asp-tRNA(Asp) + 12 Cys-tRNA(Cys) + 19 Gln-tRNA(Gln) + 21 Glu-tRNA(Glu) + 27 Gly-tRNA(Gly) + 9 His-tRNA(His) + 36 Ile-tRNA(Ile) + 49 Leu-tRNA(Leu) + 39 Lys-tRNA(Lys) + 7 Met-tRNA(Met) + 15 Phe-tRNA(Phe) + 20 Pro-tRNA(Pro) + 43 Ser-tRNA(Ser) + 26 Thr-tRNA(Thr) + 6 Trp-tRNA(Trp) + 7 Tyr-tRNA(Tyr) + 15 Val-tRNA(Val) -> 1794 H+ + 1794 phosphate + 897 ADP + 897 GDP + 15 tRNA(Ala) + 29 tRNA(Arg) + 22 tRNA(Asn) + 31 tRNA(Asp) + 12 tRNA(Cys) + 19 tRNA(Gln) + 21 tRNA(Glu) + 27 tRNA(Gly) + 9 tRNA(His) + 36 tRNA(Ile) + 49 tRNA(Leu) + 39 tRNA(Lys) + 7 tRNA(Met) + 15 tRNA(Phe) + 20 tRNA(Pro) + 43 tRNA(Ser) + 26 tRNA(Thr) + 6 tRNA(Trp) + 7 tRNA(Tyr) + 15 tRNA(Val) + YOR025W_peptide in the cytoplasm. r_YOR025W_peptide_translation, no gene assigned.